One subsystem of panLactobacillus_jensenii (korem-lab/pymgpipe), a genome-scale metabolic model of an organism or community that the file does not name: 12 reactions.

1. S-Adenosyl-L-methionine:zymosterol C-methyltransferase
   S-Adenosyl-L-methionine + zymosterol <-> S-Adenosyl-L-homocysteine + Fecosterol + H+  (cytosol)

2. S-Adenosyl-L-methionine: Cycloartenol Methyltransferase
   S-Adenosyl-L-methionine + Cycloartenol <-> 24-Methylenecycloartanol + S-Adenosyl-L-homocysteine + H+  (cytosol)

3. hydroxycinnamoyl-CoA:anthocyanidin 3,5-diglucoside 5-O-glucoside-6-O-hydroxycinnamoyltransferase
   Caffeoyl-CoA + Pelargonidin 3,5-di-beta-D-glucoside <-> CoA + H+ + Pelargonidin 3-glucoside 5-caffeoylglucoside  (cytosol)

4. hydroxycinnamoyl-CoA:anthocyanidin 3,5-diglucoside 5-O-glucoside-6-O-hydroxycinnamoyltransferase
   Caffeoyl-CoA + Delphinidin 3,5-diglucoside <-> CoA + Delphinidin 3-glucoside 5-caffoyl-glucoside + H+  (cytosol)

5. hydroxycinnamoyl-CoA:anthocyanidin 3,5-diglucoside 5-O-glucoside-6-O-hydroxycinnamoyltransferase
   4-coumaroyl-CoA(4-) + Pelargonidin 3,5-di-beta-D-glucoside <-> Pelargonidin 3-O-beta-D-glucoside 5-O-(6-coumaroyl-beta-D-glucoside) + CoA  (cytosol)

6. hydroxycinnamoyl-CoA:anthocyanidin 3,5-diglucoside 5-O-glucoside-6-O-hydroxycinnamoyltransferase
   4-coumaroyl-CoA(4-) + Delphinidin 3,5-diglucoside <-> Delphinidin 3-O-beta-D-glucoside 5-O-(6-coumaroyl-beta-D-glucoside) + CoA  (cytosol)

7. hydroxycinnamoyl-CoA:anthocyanidin 3,5-diglucoside 5-O-glucoside-6-O-hydroxycinnamoyltransferase
   Caffeoyl-CoA + Cyanin <-> Cyanidin 3-glucoside 5-caffeoylglucoside + CoA + H+  (cytosol)

8. hydroxycinnamoyl-CoA:anthocyanidin 3,5-diglucoside 5-O-glucoside-6-O-hydroxycinnamoyltransferase
   4-coumaroyl-CoA(4-) + Cyanin <-> Cyanidin 3-O-beta-D-glucoside 5-O-(6-coumaroyl-beta-D-glucoside) + CoA  (cytosol)

9. thiomorpholine-3-carboxylate:NADP+ 5,6-oxidoreductase
   NADP+ + Thiomorpholine 3-carboxylate <-> 3,4-Dehydrothiomorpholine-3-carboxylate + H+ + NADPH  (cytosol)

10. thiomorpholine-3-carboxylate:NAD+ 5,6-oxidoreductase
   NAD+ + Thiomorpholine 3-carboxylate <-> 3,4-Dehydrothiomorpholine-3-carboxylate + H+ + NADH  (cytosol)

11. violaxanthin-neoxanthin isomerase (epoxide-opening)
   Violaxanthin <-> Neoxanthin  (cytosol)

12. violaxanthin-neoxanthin isomerase (epoxide-opening)
   9-cis-Neoxanthin <-> 9-cis-Violaxanthin  (cytosol)

Subsystem: Flavonoid, isoflavonoid, and polyphenol metabolism